reduced_model_S41 (LewisLabUCSD/iCHO3K): VITAMIN B2 METABOLISM
Organism: an organism or community that the file does not name
3 reactions and 3 genes.

- 4 H+ + o2 + 4 iron (fe2+) -> 2 h2o + 4 iron (fe3+) in the cytosol. Ferroxidase (EC 1.16.3.1), encoded by Heph.
- h2o + fmn c17h19n4o9p -> phosphate + riboflavin c17h20n4o6 in the cytosol. acid phosphatase (FMN) (EC 3.1.3.102, 3.1.3.2), encoded by Acp1.
- atp c10h12n5o13p3 + riboflavin c17h20n4o6 -> H+ + adp c10h12n5o10p2 + fmn c17h19n4o9p in the cytosol. riboflavin kinase (EC 2.7.1.26), encoded by Rfk.

Genes: Acp1, Heph, Rfk